Cardiolipin Biosynthesis CL(18:4(6Z,9Z,12Z,15Z)/18:0/22:5(7Z,10Z,13Z,16Z,19Z)/20:3(11Z,14Z,17Z)) (SMP0219610)

Organism: Homo sapiens
Category: Metabolite Pathway / Metabolic

Description
Cardiolipin (CL) is an important component of the inner mitochondrial membrane where it constitutes about 20% of the total lipid composition. It is essential for the optimal function of numerous enzymes that are involved in mitochondrial energy metabolism (Wikipedia). Cardiolipin biosynthesis occurs mainly in the mitochondria, but there also exists an alternative synthesis route for CDP-diacylglycerol that takes place in the endoplasmic reticulum. This second route may supplement this pathway. All membrane-localized enzymes are coloured dark green in the image. First, dihydroxyacetone phosphate (or glycerone phosphate) from glycolysis is used by the cytosolic enzyme glycerol-3-phosphate dehydrogenase [NAD(+)] to synthesize sn-glycerol 3-phosphate. Second, the mitochondrial outer membrane enzyme glycerol-3-phosphate acyltransferase esterifies an acyl-group to the sn-1 position of sn-glycerol 3-phosphate to form 1-acyl-sn-glycerol 3-phosphate (lysophosphatidic acid or LPA). Third, the enzyme 1-acyl-sn-glycerol-3-phosphate acyltransferase converts LPA into phosphatidic acid (PA or 1,2-diacyl-sn-glycerol 3-phosphate) by esterifying an acyl-group to the sn-2 position of the glycerol backbone. PA is then transferred to the inner mitochondrial membrane to continue cardiolipin synthesis. Fourth, magnesium-dependent phosphatidate cytidylyltransferase catalyzes the conversion of PA into CDP-diacylglycerol. Fifth, CDP-diacylglycerol--glycerol-3-phosphate 3-phosphatidyltransferase synthesizes phosphatidylglycerophosphate (PGP). Sixth, phosphatidylglycerophosphatase and protein-tyrosine phosphatase dephosphorylates PGP to form phosphatidylglycerol (PG). Last, cardiolipin synthase catalyzes the synthesis of cardiolipin by transferring a phosphatidyl group from a second CDP-diacylglycerol to PG. It requires a divalent metal cation cofactor.

Proteins
Glycerol-3-phosphate dehydrogenase [NAD(+)], cytoplasmic (GPD1, P21695); 1-Acyl-sn-glycerol-3-phosphate acyltransferase epsilon (AGPAT5, Q9NUQ2); Phosphatidate cytidylyltransferase 2 (CDS2, O95674); CDP-diacylglycerol--glycerol-3-phosphate 3-phosphatidyltransferase, mitochondrial (PGS1, Q32NB8); Phosphatidylglycerophosphatase and protein-tyrosine phosphatase 1 (PTPMT1, Q8WUK0); Cardiolipin synthase (CRLS1, Q9UJA2); Glycerol-3-phosphate acyltransferase

Genes in the diagram
GPAM

Metabolites
Coenzyme A; Cytidine monophosphate; Cytidine triphosphate; Dihydroxyacetone phosphate; Glycerol 3-phosphate; Hydrogen Ion; LysoPA(18:4(6Z,9Z,12Z,15Z)/0:0); NAD; NADH; PA(18:4(6Z,9Z,12Z,15Z)/18:0); PG(16:0/16:0); Phosphate; Pyrophosphate; Stearidonoyl-CoA; Stearoyl-CoA; Water

Reactions among these elements
1. Dihydroxyacetone phosphate + NADH => Glycerol 3-phosphate + NAD; catalyst: Glycerol-3-phosphate dehydrogenase [NAD(+)], cytoplasmic (GPD1)
2. Stearidonoyl-CoA + Glycerol 3-phosphate => Coenzyme A + LysoPA(18:4(6Z,9Z,12Z,15Z)/0:0); catalyst: Glycerol-3-phosphate acyltransferase (GPAM)

References
PMID 16678169, PMID 21173190, PMID 22409430, PMID 18238778, PMID 16460752, PMID 24549054, PMID 7772607, PMID 14702039, PMID 17974005